Tryptophan metabolism in Neisseria cinerea
Subsystem of 483.11 (emmamglass/ProbioticsAndWomensHealth), a genome-scale metabolic model of Neisseria cinerea. It holds 5 reactions and 7 genes.
The model file names no subsystems; reactions are grouped by the subsystem or pathway that their identifiers have in BiGG, VMH, KEGG or MetaCyc, so a group may be only a fragment of its pathway.
Gene identifiers with a prefix, such as lrz:BJI69_00890, appear to be sequence matches in KEGG and can belong to other species.

reaction | equation | compartment | EC | gene rule | PMID
rxn02743_c: 2-Aminomuconate Aminohydrolase | o-Aminomuconate + H2O -> NH3 + 4-Oxalocrotonate | cytosol | 3.5.99.5 | lrz:BJI69_00890 or pcay:FRD00_12785 | -
rxn11962_c: Hydorogen-peroxide:hydrogen-peroxide oxidoreductase | 2 3-Hydroxyanthranilate + 4 O2 -> 2 O2- + Cinnavalininate + 2 H2O2 + 2 H+ | cytosol | 1.11.1.21, 1.11.1.6 | ncz:NCTC10294_01303 | -
rxn38702_c: Indole Acetamide Hydrolase | Indole-3-acetamide + H2O -> Indoleacetate + NH3 | cytosol | 3.5.1.4 | vei:Veis_0353 or lagg:B0E33_10030 | -
rxn38356_c: 3-Indoleacetonitrile aminohydrolase | 3-Indoleacetonitrile + 2 H2O <-> NH3 + Indoleacetate | cytosol | 3.5.5.1 | pse:NH8B_1273 | -
rxn33618_c: 2-Oxoadipate Dehydrogenase Complex | NAD + CoA + 2-Oxoadipate <-> Glutaryl-CoA + NADH + CO2 | cytosol | 1.2.4.2, 1.8.1.4, 2.3.1.61 | ncz:NCTC10294_00860 | -